Pathway: Peptidoglycan biosynthesis - Dietzia sp. oral taxon 368
KEGG pathway dit00550
Organism: Dietzia sp. oral taxon 368 (Prokaryotes > Bacteria > Actinomycetota > Dietzia)
Projected from a reference pathway through KEGG orthologs, so not all of it need apply to this organism.
Class: Metabolism > Glycan biosynthesis and metabolism

Peptidoglycan is a macromolecule made of long aminosugar strands cross-linked by short peptides. It forms the cell wall in bacteria surrounding the cytoplasmic membrane. The glycan strands are typically comprised of repeating N-acetylglucosamine (GlcNAc) and N-acetylmuramic acid (MurNAc) disaccharides. Each MurNAc is linked to a peptide of three to five amino acid residues. Disaccharide subunits are first assembled on the cytoplasmic side of the bacterial membrane on a polyisoprenoid anchor (lipid I and II). Polymerization of disaccharide subunits by transglycosylases and cross-linking of glycan strands by transpeptidases occur on the other side of the membrane. Bacterial cell wall biosynthesis inhibitors form a major class of antibiotics.

Reactions
UDP-N-acetyl-alpha-D-glucosamine => UDP-N-acetyl-3-(1-carboxyvinyl)-D-glucosamine. Phosphoenolpyruvate + UDP-N-acetyl-alpha-D-glucosamine <=> UDP-N-acetyl-3-(1-carboxyvinyl)-D-glucosamine + Orthophosphate (R00660, EC 2.5.1.7). Catalysed by UDP-N-acetylglucosamine 1-carboxyvinyltransferase: murA (C3V38_09880).
UDP-N-acetyl-3-(1-carboxyvinyl)-D-glucosamine => UDP-N-acetylmuramate. UDP-N-acetylmuramate + NAD+ <=> UDP-N-acetyl-3-(1-carboxyvinyl)-D-glucosamine + NADH + H+ (R03191, EC 1.3.1.98). Catalysed by UDP-N-acetylmuramate dehydrogenase: murB (C3V38_03225).
UDP-N-acetylmuramate => UDP-N-acetylmuramoyl-L-alanine. ATP + UDP-N-acetylmuramate + L-Alanine <=> ADP + Orthophosphate + UDP-N-acetylmuramoyl-L-alanine (R03193, EC 6.3.2.8). Catalysed by UDP-N-acetylmuramate--alanine ligase: C3V38_12190.
UDP-N-acetylmuramoyl-L-alanine => UDP-N-acetylmuramoyl-L-alanyl-D-glutamate. ATP + UDP-N-acetylmuramoyl-L-alanine + D-Glutamate <=> ADP + Orthophosphate + UDP-N-acetylmuramoyl-L-alanyl-D-glutamate (R02783, EC 6.3.2.9). Catalysed by UDP-N-acetylmuramoylalanine--D-glutamate ligase: murD (C3V38_12175).
UDP-N-acetylmuramoyl-L-alanyl-gamma-D-glutamyl-L-lysine + D-Alanyl-D-alanine => UDPMurNAc(oyl-L-Ala-D-gamma-Glu-L-Lys-D-Ala-D-Ala). ATP + UDP-N-acetylmuramoyl-L-alanyl-gamma-D-glutamyl-L-lysine + D-Alanyl-D-alanine <=> ADP + Orthophosphate + UDPMurNAc(oyl-L-Ala-D-gamma-Glu-L-Lys-D-Ala-D-Ala) (R04573, EC 6.3.2.10). Catalysed by UDP-N-acetylmuramoyl-tripeptide--D-alanyl-D-alanine ligase: C3V38_12165.
UDPMurNAc(oyl-L-Ala-D-gamma-Glu-L-Lys-D-Ala-D-Ala) + di-trans,poly-cis-Undecaprenyl phosphate => MurAc(oyl-L-Ala-D-gamma-Glu-L-Lys-D-Ala-D-Ala)-diphospho-undecaprenol. UDPMurNAc(oyl-L-Ala-D-gamma-Glu-L-Lys-D-Ala-D-Ala) + di-trans,poly-cis-Undecaprenyl phosphate <=> UMP + MurAc(oyl-L-Ala-D-gamma-Glu-L-Lys-D-Ala-D-Ala)-diphospho-undecaprenol (R05629, EC 2.7.8.13). Catalysed by phospho-N-acetylmuramoyl-pentapeptide-transferase: C3V38_12170.
MurAc(oyl-L-Ala-D-gamma-Glu-L-Lys-D-Ala-D-Ala)-diphospho-undecaprenol => Undecaprenyl-diphospho-N-acetylmuramoyl-(N-acetylglucosamine)-L-alanyl-gamma-D-glutamyl-L-lysyl-D-alanyl-D-alanine. MurAc(oyl-L-Ala-D-gamma-Glu-L-Lys-D-Ala-D-Ala)-diphospho-undecaprenol + UDP-N-acetyl-alpha-D-glucosamine <=> Undecaprenyl-diphospho-N-acetylmuramoyl-(N-acetylglucosamine)-L-alanyl-gamma-D-glutamyl-L-lysyl-D-alanyl-D-alanine + UDP (R05662, EC 2.4.1.227). Catalysed by UDP-N-acetylglucosamine--N-acetylmuramyl-(pentapeptide) pyrophosphoryl-undecaprenol N-acetylglucosamine transferase: C3V38_12185.
Undecaprenyl-diphospho-N-acetylmuramoyl-(N-acetylglucosamine)-L-alanyl-gamma-D-glutamyl-L-lysyl-D-alanyl-D-alanine => Undecaprenyl-diphospho-N-acetylmuramoyl-(N-acetylglucosamine)-L-alanyl-D-isoglutaminyl-L-lysyl-D-alanyl-D-alanine. ATP + Undecaprenyl-diphospho-N-acetylmuramoyl-(N-acetylglucosamine)-L-alanyl-gamma-D-glutamyl-L-lysyl-D-alanyl-D-alanine + Ammonia <=> ADP + Orthophosphate + Undecaprenyl-diphospho-N-acetylmuramoyl-(N-acetylglucosamine)-L-alanyl-D-isoglutaminyl-L-lysyl-D-alanyl-D-alanine (R05030, EC 6.3.5.13). Catalysed by lipid II isoglutaminyl synthase (glutamine-hydrolysing): C3V38_08135.
UDP-N-acetylmuramoyl-L-alanyl-D-glutamate => UDP-N-acetylmuramoyl-L-alanyl-gamma-D-glutamyl-meso-2,6-diaminopimelate. ATP + UDP-N-acetylmuramoyl-L-alanyl-D-glutamate + meso-2,6-Diaminoheptanedioate <=> ADP + Orthophosphate + UDP-N-acetylmuramoyl-L-alanyl-gamma-D-glutamyl-meso-2,6-diaminopimelate (R02788, EC 6.3.2.13). Catalysed by UDP-N-acetylmuramoyl-L-alanyl-D-glutamate--2,6-diaminopimelate ligase: C3V38_12160, C3V38_05710.
UDP-N-acetylmuramoyl-L-alanyl-gamma-D-glutamyl-meso-2,6-diaminopimelate + D-Alanyl-D-alanine => UDP-N-acetylmuramoyl-L-alanyl-D-glutamyl-6-carboxy-L-lysyl-D-alanyl-D-alanine. ATP + UDP-N-acetylmuramoyl-L-alanyl-gamma-D-glutamyl-meso-2,6-diaminopimelate + D-Alanyl-D-alanine <=> ADP + Orthophosphate + UDP-N-acetylmuramoyl-L-alanyl-D-glutamyl-6-carboxy-L-lysyl-D-alanyl-D-alanine (R04617, EC 6.3.2.10). Catalysed by UDP-N-acetylmuramoyl-tripeptide--D-alanyl-D-alanine ligase: C3V38_12165.
UDP-N-acetylmuramoyl-L-alanyl-D-glutamyl-6-carboxy-L-lysyl-D-alanyl-D-alanine + di-trans,poly-cis-Undecaprenyl phosphate => Undecaprenyl-diphospho-N-acetylmuramoyl-L-alanyl-D-glutamyl-meso-2,6-diaminopimeloyl-D-alanyl-D-alanine. UDP-N-acetylmuramoyl-L-alanyl-D-glutamyl-6-carboxy-L-lysyl-D-alanyl-D-alanine + di-trans,poly-cis-Undecaprenyl phosphate <=> UMP + Undecaprenyl-diphospho-N-acetylmuramoyl-L-alanyl-D-glutamyl-meso-2,6-diaminopimeloyl-D-alanyl-D-alanine (R05630, EC 2.7.8.13). Catalysed by phospho-N-acetylmuramoyl-pentapeptide-transferase: C3V38_12170.
Undecaprenyl-diphospho-N-acetylmuramoyl-L-alanyl-D-glutamyl-meso-2,6-diaminopimeloyl-D-alanyl-D-alanine => Undecaprenyl-diphospho-N-acetylmuramoyl-(N-acetylglucosamine)-L-alanyl-D-glutamyl-meso-2,6-diaminopimeloyl-D-alanyl-D-alanine. Undecaprenyl-diphospho-N-acetylmuramoyl-L-alanyl-D-glutamyl-meso-2,6-diaminopimeloyl-D-alanyl-D-alanine + UDP-N-acetyl-alpha-D-glucosamine <=> Undecaprenyl-diphospho-N-acetylmuramoyl-(N-acetylglucosamine)-L-alanyl-D-glutamyl-meso-2,6-diaminopimeloyl-D-alanyl-D-alanine + UDP (R05032, EC 2.4.1.227). Catalysed by UDP-N-acetylglucosamine--N-acetylmuramyl-(pentapeptide) pyrophosphoryl-undecaprenol N-acetylglucosamine transferase: C3V38_12185.
UDP-N-acetyl-3-(1-carboxyvinyl)-D-glucosamine => UDP-N-acetylmuramate. UDP-N-acetylmuramate + NADP+ <=> UDP-N-acetyl-3-(1-carboxyvinyl)-D-glucosamine + NADPH + H+ (R03192, EC 1.3.1.98). Catalysed by UDP-N-acetylmuramate dehydrogenase: murB.
D-Alanine <=> D-Alanyl-D-alanine. ATP + 2 D-Alanine <=> ADP + Orthophosphate + D-Alanyl-D-alanine (R01150, EC 6.3.2.4). Catalysed by D-alanine-D-alanine ligase: C3V38_15175.
trans,trans-Farnesyl diphosphate => di-trans,poly-cis-Undecaprenyl diphosphate. trans,trans-Farnesyl diphosphate + 8 Isopentenyl diphosphate <=> di-trans,poly-cis-Undecaprenyl diphosphate + 8 Diphosphate (R06447, EC 2.5.1.31). Catalysed by undecaprenyl diphosphate synthase: C3V38_11645.
di-trans,poly-cis-Undecaprenyl diphosphate => di-trans,poly-cis-Undecaprenyl phosphate. di-trans,poly-cis-Undecaprenyl diphosphate + H2O <=> di-trans,poly-cis-Undecaprenyl phosphate + Orthophosphate (R05627, EC 3.6.1.27). Catalysed by undecaprenyl-diphosphatase: C3V38_13780.

Other genes on the map
C3V38_12155: cell division protein FtsI [K03587; EC 3.4.16.4]
C3V38_06620: penicillin-binding protein [K05364]
C3V38_10455: D-alanyl-D-alanine carboxypeptidase [K07258; EC 3.4.16.4]
dacB (C3V38_08865): D-alanyl-D-alanine carboxypeptidase/D-alanyl-D-alanine-endopeptidase [K07259; EC 3.4.16.4, 3.4.21.-]
